A KEGG organism pathway
Organism: Aureimonas sp. OT7 (Prokaryotes > Bacteria > Alphaproteobacteria > Aureimonas)
Genes are placed on KEGG's reference pathway by orthology. The organism may not use every step.

Reactions:
Chloroacetaldehyde => Chloroacetic acid. Chloroacetaldehyde + NAD+ + H2O <=> Chloroacetic acid + NADH + H+ (R05286, EC 1.2.1.3). Catalysed by aldehyde dehydrogenase (NAD+): IGS74_12890.
Chloroacetic acid => Glycolate. Chloroacetic acid + H2O <=> Glycolate + Hydrochloric acid (R05287, EC 3.8.1.3). Catalysed by haloacetate dehalogenase: IGS74_00145, IGS74_16390.
2-Chloroethanol => Chloroacetaldehyde. 2-Chloroethanol + 2 Ferricytochrome cL <=> Chloroacetaldehyde + 2 Ferrocytochrome cL + 2 H+ (R09128, EC 1.1.2.7). Catalysed by methanol dehydrogenase (cytochrome c) subunit 1: IGS74_17245; methanol dehydrogenase (cytochrome c) subunit 2: IGS74_17260.
trans-3-Chloro-2-propene-1-ol => trans-3-Chloroallyl aldehyde. trans-3-Chloro-2-propene-1-ol + NAD+ <=> trans-3-Chloroallyl aldehyde + NADH + H+ (R05233, EC 1.1.1.1). Catalysed by S-(hydroxymethyl)glutathione dehydrogenase / alcohol dehydrogenase: IGS74_01265; alcohol dehydrogenase, propanol-preferring: IGS74_18955.
trans-3-Chloroallyl aldehyde => trans-3-Chloroacrylic acid. trans-3-Chloroallyl aldehyde + H2O <=> trans-3-Chloroacrylic acid + 2 H+ (R05237, EC 1.2.1.3). Catalysed by aldehyde dehydrogenase (NAD+): IGS74_12890.
cis-3-Chloro-2-propene-1-ol => cis-3-Chloroallyl aldehyde. cis-3-Chloro-2-propene-1-ol + NAD+ <=> cis-3-Chloroallyl aldehyde + NADH + H+ (R05234, EC 1.1.1.1). Catalysed by S-(hydroxymethyl)glutathione dehydrogenase / alcohol dehydrogenase: IGS74_01265; alcohol dehydrogenase, propanol-preferring: IGS74_18955.
cis-3-Chloroallyl aldehyde => cis-3-Chloroacrylic acid. cis-3-Chloroallyl aldehyde + H2O <=> cis-3-Chloroacrylic acid + 2 H+ (R05238, EC 1.2.1.3). Catalysed by aldehyde dehydrogenase (NAD+): IGS74_12890.

The pathway described above: Chloroalkane and chloroalkene degradation - Aureimonas sp. OT7
KEGG pathway aala00625
Class: Metabolism > Xenobiotics biodegradation and metabolism
